AGORA 1.03 Vibrio fluvialis 560: Pyrimidine synthesis
Organism: Vibrio fluvialis 560
24 reactions and 23 genes.

- 2 ATP + L-glutamine + Water + Bicarbonate -> 2 ADP + Carbamoyl phosphate + L-glutamate(1-) + 2 proton + hydrogenphosphate in the cytosol. Carbamoyl-Phosphate Synthase (Glutamine-Hydrolysing) (EC 6.3.5.5), encoded by g.244760.CDS.2120.
- L-aspartate(1-) + Carbamoyl phosphate -> N-Carbamoyl-L-aspartate + proton + hydrogenphosphate in the cytosol. aspartate carbamoyltransferase (EC 2.1.3.2), encoded by ((g.244760.CDS.21 or g.244760.CDS.545)) or ((g.244760.CDS.632 or g.244760.CDS.413)).
- (S)-dihydroorotate + Water <-> N-Carbamoyl-L-aspartate + proton in the cytosol. Dihydroorotase (EC 3.5.2.3), encoded by ((g.244760.CDS.2384)) or ((g.244760.CDS.554)).
- ATP + L-glutamine + Water + UTP -> ADP + CTP + L-glutamate(1-) + 2 proton + hydrogenphosphate in the cytosol. CTP Synthase (Glutamine) (EC 6.3.4.2), encoded by ((g.244760.CDS.2120)) or ((g.244760.CDS.3421)).
- (S)-dihydroorotate + Ubiquinone-8 -> Orotate + Ubiquinol-8 in the cytosol. dihydoorotic acid dehydrogenase (quinone8), encoded by g.244760.CDS.2171.
- Orotate + 5-Phospho-alpha-D-ribose 1-diphosphate -> Orotidine 5-phosphate + Diphosphate in the cytosol. Orotidine-5-phosphate pyrophosphate phosphoribosyltransferase, encoded by ((g.244760.CDS.2695)) or ((g.244760.CDS.899)).
- proton + Orotidine 5-phosphate -> carbon dioxide + UMP in the cytosol. Orotidine-5-Phosphate Decarboxylase (EC 4.1.1.23), encoded by g.244760.CDS.880.
- (S)-dihydroorotate + Menaquinone 8 -> Menaquinol 8 + Orotate in the cytosol. dihydroorotic acid (menaquinone-8), encoded by g.244760.CDS.2171.
- GTP + Thymidine -> dTMP + GDP + proton in the cytosol. thymidine kinase GTPThymidine, no gene assigned.
- ATP + Uridine -> ADP + proton + UMP in the cytosol. Uridine Kinase (ATP:Uridine) (EC 2.7.1.213, 2.7.1.48), encoded by g.244760.CDS.1910.
- Cytidine + dCTP -> CMP + dCDP + proton in the cytosol. cytidine kinase (dCTP:Cytidine), encoded by g.244760.CDS.1910.
- Cytidine + dUTP -> CMP + dUDP + proton in the cytosol. cytidine kinase (dUTP:Cytidine), encoded by g.244760.CDS.1910.
- Cytidine + dATP -> CMP + dADP + proton in the cytosol. cytidine kinase (dATP:Cytidine), encoded by g.244760.CDS.1910.
- Cytidine + dGTP -> CMP + dGDP + proton in the cytosol. cytidine kinase (dGTP:Cytidine), encoded by g.244760.CDS.1910.
- Cytidine + dTTP -> CMP + dTDP + proton in the cytosol. cytidine kinase (dTTP:Cytidine), encoded by g.244760.CDS.1910.
- GTP + Uridine -> GDP + proton + UMP in the cytosol. uridine kinase (GTP:Uridine) (EC 2.7.1.48), encoded by g.244760.CDS.1910.
- ITP(3-) + Uridine -> proton + IDP(3-) + UMP in the cytosol. Urik3 (EC 2.7.1.48), encoded by g.244760.CDS.1910.
- Uridine + UTP -> proton + UDP + UMP in the cytosol. uridine kinase (UTP:Uridine), encoded by g.244760.CDS.1910.
- dCTP + Uridine -> dCDP + proton + UMP in the cytosol. uridine kinase (dCTP:Uridine), encoded by g.244760.CDS.1910.
- dUTP + Uridine -> dUDP + proton + UMP in the cytosol. uridine kinase (dUTP:Uridine), encoded by g.244760.CDS.1910.
- dATP + Uridine -> dADP + proton + UMP in the cytosol. uridine kinase (dATP:Uridine), encoded by g.244760.CDS.1910.
- dGTP + Uridine -> dGDP + proton + UMP in the cytosol. uridine kinase (dGTP:Uridine), encoded by g.244760.CDS.1910.
- dTTP + Uridine -> dTDP + proton + UMP in the cytosol. uridine kinase (dTTP:Uridine), encoded by g.244760.CDS.1910.
- alpha-D-Ribose 5-phosphate + uracil <-> Water + Pseudouridine 5-phosphate in the cytosol. yUMP synthetase, encoded by ((g.244760.CDS.328) and (g.244760.CDS.1932)) or ((g.244760.CDS.3789 or g.244760.CDS.3725) and (g.244760.CDS.93) and (g.244760.CDS.4091) and (g.244760.CDS.227 or g.244760.CDS.3424) and (g.244760.CDS.1409) and (g.244760.CDS.492)).

Genes: g.244760.CDS.21, g.244760.CDS.545, g.244760.CDS.632, g.244760.CDS.413, g.244760.CDS.2120, g.244760.CDS.3421, g.244760.CDS.2171, g.244760.CDS.2384, g.244760.CDS.554, g.244760.CDS.880, g.244760.CDS.2695, g.244760.CDS.899, g.244760.CDS.1910, g.244760.CDS.328, g.244760.CDS.1932, g.244760.CDS.3789, g.244760.CDS.3725, g.244760.CDS.93, g.244760.CDS.4091, g.244760.CDS.227, g.244760.CDS.3424, g.244760.CDS.1409, g.244760.CDS.492